One subsystem of M_xanthus_model_V3 (BondonMickael/M_xanthus-E_coli-Predation), a genome-scale metabolic model of an organism or community that the file does not name: 3 reactions and 3 genes.
The model file names no subsystems; reactions are grouped by the subsystem or pathway that their identifiers have in BiGG, VMH, KEGG or MetaCyc, so a group may be only a fragment of its pathway.

reaction | equation | compartment | EC | gene rule | PMID
1,4-dihydroxy-2-naphthoate octaprenyltransferase | 1-4-Dihydroxy-2-naphthoate + Farnesylfarnesylgeraniol → 2-Demethylmenaquinol 8 + CO2 + PPi | cytosol | 2.5.1.74 | MXAN_3530 | -
S-adenosylmethione:2-demthylmenaquinole methyltransferase (menaquinone 8) | 2-Demethylmenaquinol 8 + S-Adenosyl-L-methionine ⇌ S-Adenosyl-homocysteine + H+ + Menaquinol 8 | cytosol | 2.1.1.163 | MXAN_3525 | -
GTP 7,8-8,9-dihydrolase | GTP + H2O → 7,8-Dihydroneopterin 3'-triphosphate + Formate | cytosol | 3.5.4.16 | MXAN_2955 | -

Subsystem: superpathway of chorismate metabolism